One subsystem of Path2Models BMID000000142020, a genome-scale metabolic model of Taylorella equigenitalis (strain MCE9): 24 reactions and 16 genes.
The model assigns no subsystems; reactions are grouped by the KEGG pathway of their KEGG reaction, so a group may be only a fragment of its pathway. Arrows are two-way because the pipeline did not curate directions.

1. dihydrofolate:NAD+ oxidoreductase, EC 1.5.1.3
   H(+) + NADH(2-) + folate ⇌ dihydrofolate(2-) + NAD(+)  (intracellular)
   Genes: TEQUI_0941

2. 5,6,7,8-tetrahydrofolate:NAD+ oxidoreductase, EC 1.5.1.3
   H(+) + NADH(2-) + dihydrofolate(2-) ⇌ (6S)-5,6,7,8-tetrahydrofolate + NAD(+)  (intracellular)
   Genes: TEQUI_0941

3. 5,6,7,8-tetrahydrofolate:NAD+ oxidoreductase, EC 1.5.1.3
   2 H(+) + 2 NADH(2-) + folate ⇌ (6S)-5,6,7,8-tetrahydrofolate + 2 NAD(+)  (intracellular)
   Genes: TEQUI_0941

4. 5,6,7,8-tetrahydrofolate:NADP+ oxidoreductase, EC 1.5.1.3
   H(+) + dihydrofolate(2-) + NADPH ⇌ NADP(+) + (6S)-5,6,7,8-tetrahydrofolate  (intracellular)
   Genes: TEQUI_0941 or MetaCyc_GHXS_941_MONOMER

5. dihydrofolate:NADP+ oxidoreductase, EC 1.5.1.3
   H(+) + NADPH + folate ⇌ dihydrofolate(2-) + NADP(+)  (intracellular)
   Genes: TEQUI_0941

6. 7,8-dihydropteroate:L-glutamate ligase (ADP-forming), EC 6.3.2.12, 6.3.2.17
   H(+) + dihydrofolate(2-) + ADP + phosphate ⇌ ATP + L-glutamate + 7,8-dihydropteroate  (intracellular)
   Genes: TEQUI_1391 or MetaCyc_GHXS_1391_MONOMER

7. 2-amino-4-hydroxy-6-hydroxymethyl-7,8-dihydropteridine-diphosphate:4-aminobenzoate 2-amino-4-hydroxydihydropteridine-6-methenyltransferase, EC 2.5.1.15
   2-Amino-4-hydroxy-6-hydroxymethyl-7,8-dihydropteridine diphosphate + 4-aminobenzoate ⇌ diphosphate(3-) + 7,8-dihydropteroate  (intracellular)
   Genes: TEQUI_0232 or MetaCyc_GHXS_232_MONOMER

8. 2-amino-4-hydroxy-6-hydroxymethyl-7,8-dihydropteridine:4-aminobenzoate 2-amino-4-hydroxydihydropteridine-6-methenyltransferase, EC 2.5.1.15
   H2O + 7,8-dihydropteroate ⇌ 4-aminobenzoate + 2-amino-6-(hydroxymethyl)-7,8-dihydropteridin-4-ol  (intracellular)
   Genes: TEQUI_0232

9. ATP:2-amino-4-hydroxy-6-hydroxymethyl-7,8-dihydropteridine 6'-pyrophosphotransferase, EC 2.7.6.3
   H(+) + 2-Amino-4-hydroxy-6-hydroxymethyl-7,8-dihydropteridine diphosphate + AMP ⇌ ATP + 2-amino-6-(hydroxymethyl)-7,8-dihydropteridin-4-ol  (intracellular)
   Genes: TEQUI_0260 or MetaCyc_GHXS_260_MONOMER

10. 2-amino-4-hydroxy-6-(D-erythro-1,2,3-trihydroxypropyl)-7,8-dihydropteridine glycolaldehyde-lyase, EC 4.1.2.25
   7,8-dihydroneopterin ⇌ glycolaldehyde + 2-amino-6-(hydroxymethyl)-7,8-dihydropteridin-4-ol  (intracellular)
   Genes: TEQUI_0905 or MetaCyc_GHXS_905_MONOMER

11. R04638, EC 3.6.1.-, 3.6.1.n4
   H2O + 7,8-dihydroneopterin 3'-triphosphate(4-) ⇌ H(+) + diphosphate(3-) + 7,8-dihydroneopterin 3'-phosphate(2-)  (intracellular)

12. R04621, EC 3.6.1.-
   phosphate + 7,8-dihydroneopterin ⇌ 7,8-dihydroneopterin 3'-phosphate(2-) + H2O  (intracellular)

13. Tetrahydrofolyl-[Glu](n):L-glutamate gamma-ligase (ADP-forming), EC 6.3.2.17
   Tetrahydrofolyl-[Glu](n) + ATP + L-glutamate ⇌ Tetrahydrofolyl-[Glu](n) + ADP + phosphate  (intracellular)
   Genes: TEQUI_1391

14. Tetrahydrofolate:L-glutamate gamma-ligase (ADP-forming), EC 6.3.2.17
   ATP + (6S)-5,6,7,8-tetrahydrofolate + L-glutamate ⇌ a tetrahydrofolate-glutamate + ADP + phosphate  (intracellular)
   Genes: TEQUI_1391

15. 5,6,7,8-tetrahydrofolate:NADP+ oxidoreductase, EC 1.5.1.3
   2 H(+) + 2 NADPH + folate ⇌ 2 NADP(+) + (6S)-5,6,7,8-tetrahydrofolate  (intracellular)
   Genes: TEQUI_0941

16. 7-aminomethyl-7-carbaguanine:NADP+ oxidoreductase, EC 1.7.1.13
   3 H(+) + 7-cyano-7-deazaguanine + 2 NADPH ⇌ 7-ammoniomethyl-7-deazaguanine + 2 NADP(+)  (intracellular)
   Genes: TEQUI_0901 or MetaCyc_GHXS_901_MONOMER

17. GTP 8,9-hydrolase, EC 3.5.4.16
   H(+) + H2O + GTP ⇌ Formamidopyrimidine nucleoside triphosphate  (intracellular)
   Genes: TEQUI_1339

18. formamidopyrimidine nucleoside triphosphate amidohydrolase, EC 3.5.4.16
   H2O + Formamidopyrimidine nucleoside triphosphate ⇌ 2 H(+) + formate + triaminopyrimidine triphosphate  (intracellular)
   Genes: TEQUI_1339

19. 2,5-Diaminopyrimidine nucleoside triphosphate mutase, EC 3.5.4.16
   H(+) + triaminopyrimidine triphosphate ⇌ 2,5-Diamino-6-(5'-triphosphoryl-3',4'-trihydroxy-2'-oxopentyl)- amino-4-oxopyrimidine  (intracellular)
   Genes: TEQUI_1339

20. 2-Amino-4-hydroxy-6-(erythro-1,2,3-trihydroxypropyl) dihydropteridine triphosphate hydrolase, EC 3.5.4.16
   H(+) + H2O + 7,8-dihydroneopterin 3'-triphosphate(4-) ⇌ 2,5-Diamino-6-(5'-triphosphoryl-3',4'-trihydroxy-2'-oxopentyl)- amino-4-oxopyrimidine  (intracellular)
   Genes: TEQUI_1339

21. 7-carboxy-7-carbaguanine:ammonia ligase (ADP-forming), EC 6.3.4.20
   H(+) + H2O + 7-cyano-7-deazaguanine + ADP + phosphate ⇌ NH4(+) + ATP + 7-carboxy-7-deazaguanine  (intracellular)
   Genes: TEQUI_0870

22. 2-Amino-4-hydroxy-6-(erythro-1,2,3-trihydroxypropyl) dihydropteridine triphosphate phosphohydrolase (alkaline optimum), EC 3.1.3.1
   3 H2O + 7,8-dihydroneopterin 3'-triphosphate(4-) ⇌ 2 H(+) + 3 phosphate + 7,8-dihydroneopterin  (intracellular)
   Genes: TEQUI_0460

23. 2-amino-4-hydroxy-6-(erythro-1,2,3-trihydroxypropyl) dihydropteridine triphosphate lyase, EC 4.2.3.12
   H(+) + triphosphate(4-) + 6-pyruvoyl-5,6,7,8-tetrahydropterin ⇌ H(+) + 7,8-dihydroneopterin 3'-triphosphate(4-)  (intracellular)
   Genes: TEQUI_0871

24. 7,8-dihydroneopterin 3'-triphosphate acetaldehyde-lyase (6-carboxy-5,6,7,8-tetrahydropterin and triphosphate-forming), EC 4.1.2.50
   H(+) + H2O + 7,8-dihydroneopterin 3'-triphosphate(4-) ⇌ 2 H(+) + 6-carboxy-5,6,7,8-tetrahydropterin + triphosphate(4-) + acetaldehyde  (intracellular)
   Genes: TEQUI_0871

Subsystem: Folate biosynthesis